Cardiolipin Biosynthesis CL(i-12:0/i-12:0/a-13:0/22:0) (SMP0376021)

Organism: Homo sapiens
Category: Metabolite Pathway / Metabolic

Summary:
Cardiolipin (CL) is an important component of the inner mitochondrial membrane where it constitutes about 20% of the total lipid composition. It is essential for the optimal function of numerous enzymes that are involved in mitochondrial energy metabolism (Wikipedia). Cardiolipin biosynthesis occurs mainly in the mitochondria, but there also exists an alternative synthesis route for CDP-diacylglycerol that takes place in the endoplasmic reticulum. This second route may supplement this pathway. All membrane-localized enzymes are coloured dark green in the image. First, dihydroxyacetone phosphate (or glycerone phosphate) from glycolysis is used by the cytosolic enzyme glycerol-3-phosphate dehydrogenase [NAD(+)] to synthesize sn-glycerol 3-phosphate. Second, the mitochondrial outer membrane enzyme glycerol-3-phosphate acyltransferase esterifies an acyl-group to the sn-1 position of sn-glycerol 3-phosphate to form 1-acyl-sn-glycerol 3-phosphate (lysophosphatidic acid or LPA). Third, the enzyme 1-acyl-sn-glycerol-3-phosphate acyltransferase converts LPA into phosphatidic acid (PA or 1,2-diacyl-sn-glycerol 3-phosphate) by esterifying an acyl-group to the sn-2 position of the glycerol backbone. PA is then transferred to the inner mitochondrial membrane to continue cardiolipin synthesis. Fourth, magnesium-dependent phosphatidate cytidylyltransferase catalyzes the conversion of PA into CDP-diacylglycerol. Fifth, CDP-diacylglycerol--glycerol-3-phosphate 3-phosphatidyltransferase synthesizes phosphatidylglycerophosphate (PGP). Sixth, phosphatidylglycerophosphatase and protein-tyrosine phosphatase dephosphorylates PGP to form phosphatidylglycerol (PG). Last, cardiolipin synthase catalyzes the synthesis of cardiolipin by transferring a phosphatidyl group from a second CDP-diacylglycerol to PG. It requires a divalent metal cation cofactor.

Proteins:
Glycerol-3-phosphate dehydrogenase [NAD(+)], cytoplasmic (GPD1, P21695); 1-Acyl-sn-glycerol-3-phosphate acyltransferase epsilon (AGPAT5, Q9NUQ2); Phosphatidate cytidylyltransferase 2 (CDS2, O95674); CDP-diacylglycerol--glycerol-3-phosphate 3-phosphatidyltransferase, mitochondrial (PGS1, Q32NB8); Phosphatidylglycerophosphatase and protein-tyrosine phosphatase 1 (PTPMT1, Q8WUK0); Cardiolipin synthase (CRLS1, Q9UJA2); Glycerol-3-phosphate acyltransferase

Genes in the diagram:
GPAM

Metabolites:
CDP-DG(i-12:0/i-12:0); Coenzyme A; Cytidine monophosphate; Cytidine triphosphate; Dihydroxyacetone phosphate; Glycerol 3-phosphate; Hydrogen Ion; Isododecanoyl-CoA; LysoPA(i-12:0/0:0); NAD; NADH; PA(i-12:0/i-12:0); PG(16:0/16:0); PGP(i-12:0/i-12:0); Phosphate; Pyrophosphate; Water

Reactions among these elements:
1. Dihydroxyacetone phosphate + NADH => Glycerol 3-phosphate + NAD; catalyst: Glycerol-3-phosphate dehydrogenase [NAD(+)], cytoplasmic (GPD1)
2. Isododecanoyl-CoA + Glycerol 3-phosphate => Coenzyme A + LysoPA(i-12:0/0:0); catalyst: Glycerol-3-phosphate acyltransferase (GPAM)
3. LysoPA(i-12:0/0:0) + Isododecanoyl-CoA => PA(i-12:0/i-12:0) + Coenzyme A; catalyst: 1-Acyl-sn-glycerol-3-phosphate acyltransferase epsilon (AGPAT5)
4. Cytidine triphosphate + PA(i-12:0/i-12:0) => Pyrophosphate + CDP-DG(i-12:0/i-12:0); catalyst: Phosphatidate cytidylyltransferase 2 (CDS2)
5. CDP-DG(i-12:0/i-12:0) + Glycerol 3-phosphate => PGP(i-12:0/i-12:0) + Cytidine monophosphate; catalyst: CDP-diacylglycerol--glycerol-3-phosphate 3-phosphatidyltransferase, mitochondrial (PGS1)

References:
PMID 16678169, PMID 21173190, PMID 22409430, PMID 16460752, PMID 24549054, PMID 7772607, PMID 14702039, PMID 17974005